AGORA 1.03 Selenomonas ruminantium AC2024: Glutamate metabolism
Organism: Selenomonas ruminantium AC2024
6 reactions and 11 genes.

1. glutamate racemase, EC 5.1.1.3
   D-Glutamate ⇌ L-glutamate(1-)  (cytosol)
   Genes: g.242786.CDS.781 or g.242786.CDS.2267

2. Glutamine Synthetase, EC 6.3.1.2
   ATP + L-glutamate(1-) + Ammonium → ADP + L-glutamine + H+ + phosphate  (cytosol)
   Genes: g.242786.CDS.2350

3. glutaminase, EC 1.4.1.13, 1.4.7.1, 3.5.1.2
   L-glutamine + H2O → L-glutamate(1-) + Ammonium  (cytosol)
   Genes: g.242786.CDS.1461

4. Glutamate Decarboxylase, EC 4.1.1.15
   L-glutamate(1-) + H+ → 4-Aminobutanoate + CO2  (cytosol)
   Genes: g.242786.CDS.2216 or g.242786.CDS.1641

5. glutamate dehydrogenase (NADP), EC 1.4.1.13, 1.4.1.3, 1.4.1.4
   L-glutamate(1-) + H2O + NADP+ ⇌ 2-Oxoglutarate + H+ + NADPH + Ammonium  (cytosol)
   Genes: g.242786.CDS.2009

6. L-Glutamate:NADP+ oxidoreductase (transaminating)
   2 L-glutamate(1-) + NADP+ ⇌ 2-Oxoglutarate + L-glutamine + H+ + NADPH  (cytosol)
   Genes: (g.242786.CDS.2118 or g.242786.CDS.1681 or g.242786.CDS.451) and g.242786.CDS.330